blankName (saracardoso/Metabolic_Models): Vitamin B12 metabolism
Organism: Homo sapiens
3 reactions and 2 genes.

1. MAR08613
   2 aquacob(III)alamin + NADH → 2 cob(II)alamin + H+ + 2 H2O + NAD+  (cytosol)

2. MAR08615, EC 2.5.1.17
   cob(II)alamin + NADH ⇌ cob(I)alamin + H+ + NAD+  (mitochondria)
   Genes: MMAB or MMAA

3. MAR08616, EC 2.5.1.17
   ATP + cob(I)alamin + H+ ⇌ cobamide-coenzyme + triphosphate  (mitochondria)
   Genes: MMAB or MMAA

Genes: MMAB, MMAA